Polycyclic aromatic hydrocarbon degradation in Pseudomonas aeruginosa
Subsystem of Pseudomonas_aeruginosa_H5708_SEED_model (liaochen1988/Source_code_for_Pseudomonas_Metabolomics_Paper), a genome-scale metabolic model of Pseudomonas aeruginosa. It holds 3 reactions and 2 genes.
The model file names no subsystems; reactions are grouped by the subsystem or pathway that their identifiers have in BiGG, VMH, KEGG or MetaCyc, so a group may be only a fragment of its pathway.

- H2O + NAD + 1-Hydroxy-2-naphthaldehyde <-> NADH + 2 H+ + 1-Hydroxy-2-naphthoate in the cytosol_0. rxn03921 (EC 1.2.1.-), encoded by fig|287.6619.peg.1875.
- NADH + O2 + H+ + Terephthalate <-> NAD + Terephthalate-1,2-cis-dihydrodiol in the cytosol_0. benzene 1 4 dicarboxylate NADH oxygen oxidoreductase 1 2 hydroxylating (EC 1.14.12.15), encoded by fig|287.6619.peg.2375.
- H2O + NAD + o-Formylbenzoic acid <-> NADH + 2 H+ + Phthalate in the cytosol_0. 2 formylbenzoate NAD oxidoreductase (EC 1.2.1.78), encoded by fig|287.6619.peg.1875.

Genes: fig|287.6619.peg.1875, fig|287.6619.peg.2375